Oribacterium_sp._P6A1_[OrispP6A1_FD]-draft (thh32/MiMiC2): phytol degradation
Organism: Oribacterium sp. P6A1
19 reactions and 3 genes.

- NAD + Ethanol <-> H+ + NADH + Acetaldehyde in the cytosol. Ethanol:NAD+ oxidoreductase (EC 1.1.1.1), encoded by scaffold00002_304490_305689.
- NAD + Glycerol <-> H+ + NADH + D-Glyceraldehyde in the cytosol. Glycerol:NAD+ oxidoreductase (EC 1.1.1.1), encoded by scaffold00002_304490_305689.
- NAD + Retinol <-> H+ + NADH + Retinal in the cytosol. Retinol:NAD+ oxidoreductase (EC 1.1.1.1), encoded by scaffold00002_304490_305689.
- H+ + NADH + Propanal <-> NAD + Optal in the cytosol. Propane-1,3-diol:NAD+ 1-oxidoreductase (EC 1.1.1.202), encoded by scaffold00002_304490_305689 or scaffold00005_174787_173747 or scaffold00017_24670_23612.
- NAD + 2-phenylethanol <-> H+ + NADH + alpha-Tolualdehyde in the cytosol. Phenylethylalcohol:NAD+ oxidoreductase (EC 1.1.1.1), encoded by scaffold00002_304490_305689.
- NAD + Tyrosol <-> H+ + NADH + 4-Hydroxyphenylacetaldehyde in the cytosol. 4-Hydroxyphenylethanol:NAD+ oxidoreductase (EC 1.1.1.1), encoded by scaffold00002_304490_305689.
- NAD + 5beta-Cholestane-3alpha,7alpha,26-triol <-> H+ + NADH + 3alpha,7alpha-Dihydroxy-5beta-cholestan-26-al in the cytosol. rxn03282 (EC 1.1.1.1), encoded by scaffold00002_304490_305689.
- NAD + 3,4-Dihydroxyphenylethyleneglycol <-> H+ + NADH + 3,4-Dihydroxymandelaldehyde in the cytosol. 3,4-Dihydroxyphenylethyleneglycol:NAD+ oxidoreductase (EC 1.1.1.1), encoded by scaffold00002_304490_305689.
- NAD + Isoamyl alcohol <-> H+ + NADH + 3-Methylbutanal in the cytosol. 3-Methylbutanol:NAD(P) oxidoreductase (EC 1.1.1.1), encoded by scaffold00002_304490_305689.
- NAD + 1-Naphthalenemethanol <-> H+ + NADH + 1-Naphthaldehyde in the cytosol. 1-hydroxymethylnaphthalene:NAD+ oxidoreductase (EC 1.1.1.1), encoded by scaffold00002_304490_305689.
- NAD + (2-Naphthyl)methanol <-> H+ + NADH + 2-Naphthaldehyde in the cytosol. (2-naphthyl)methanol:NAD+ oxidoreductase (EC 1.1.1.1), encoded by scaffold00002_304490_305689.
- H+ + NADH + Chloral hydrate -> H2O + NAD + Trichloroethanol in the cytosol. Trichloroethanol:NAD+ oxidoreductase (EC 1.1.1.1), encoded by scaffold00002_304490_305689.
- NAD + Choline -> H+ + NADH + Betaine aldehyde in the cytosol. choline dehydrogenase (EC 1.1.1.1), encoded by scaffold00002_304490_305689.
- NADP + Choline <-> H+ + NADPH + Betaine aldehyde in the cytosol. rxn12191 (EC 1.1.1.1), encoded by scaffold00002_304490_305689.
- H+ + NADH + Aldophosphamide <-> NAD + Alcophosphamide in the cytosol. alcophosphamide:NAD+ oxidoreductase (EC 1.1.1.1), encoded by scaffold00002_304490_305689.
- NAD + 2-Phenyl-1,3-propanediol monocarbamate <-> H+ + NADH + 3-Carbamoyl-2-phenylpropionaldehyde in the cytosol. 2-phenyl-1,3-propanediol monocarbamate:NAD+ oxidoreductase (EC 1.1.1.1), encoded by scaffold00002_304490_305689.
- NAD + 4-Hydroxy-5-phenyltetrahydro-1,3-oxazin-2-one <-> H+ + NADH + 5-Phenyl-1,3-oxazinane-2,4-dione in the cytosol. 4-hydroxy-5-phenyltetrahydro-1,3-oxazin-2-one:NAD+ oxidoreductase (EC 1.1.1.1), encoded by scaffold00002_304490_305689.
- NAD + trans-3-Chloro-2-propene-1-ol <-> H+ + NADH + 3-Chloroallyl aldehyde in the cytosol. trans-3-Chloro-2-propene-1-ol:NAD+ oxidoreductase (EC 1.1.1.1), encoded by scaffold00002_304490_305689.
- NAD + cis-3-Chloro-2-propene-1-ol <-> H+ + NADH + cis-3-Chloroallyl aldehyde in the cytosol. cis-3-Chloro-2-propene-1-ol:NAD+ oxidoreductase (EC 1.1.1.1), encoded by scaffold00002_304490_305689.